One subsystem of . (ModelSEED/MicrobiomeNotebooks), a genome-scale metabolic model of Oscillibacter sp. KLE 1728: 11 reactions and 13 genes.
The model file names no subsystems; reactions are grouped by the subsystem or pathway that their identifiers have in BiGG, VMH, KEGG or MetaCyc, so a group may be only a fragment of its pathway.

1. (S)-2-Aceto-2-hydroxybutanoate:NADP+ oxidoreductase (isomerizing), EC 1.1.1.86, 5.4.99.3
   2-Aceto-2-hydroxybutanoate <-> (R)-3-Hydroxy-3-methyl-2-oxopentanoate  (cytosol)
   Genes: NMLDCG_07220 or NMLDCG_07220 or NMLDCG_07220

2. (R)-2,3-Dihydroxy-3-methylpentanoate:NADP+ oxidoreductase (isomerizing), EC 1.1.1.86
   NADP + 2,3-Dihydroxy-3-methylvalerate <-> NADPH + H+ + (R)-3-Hydroxy-3-methyl-2-oxopentanoate  (cytosol)
   Genes: NMLDCG_07220 or NMLDCG_07220 or NMLDCG_07220

3. 3-Isopropylmalate hydro-lyase, EC 4.2.1.33
   3-Isopropylmalate <-> H2O + 2-Isopropylmaleate  (cytosol)
   Genes: (NMLDCG_08235 or NMLDCG_12520) and (NMLDCG_08230 or NMLDCG_12525)

4. 2-Isopropylmalate hydro-lyase, EC 4.2.1.33
   2-Isopropylmalate <-> H2O + 2-Isopropylmaleate  (cytosol)
   Genes: NMLDCG_08230 or NMLDCG_12525 or NMLDCG_08235 or NMLDCG_12520

5. 3-Isopropylmalate:NAD+ oxidoreductase, EC 1.1.1.85
   NAD + 3-Isopropylmalate <-> NADH + H+ + 2-isopropyl-3-oxosuccinate  (cytosol)
   Genes: NMLDCG_12530

6. 2-Oxo-4-methyl-3-carboxypentanoate decarboxylation
   H+ + 2-isopropyl-3-oxosuccinate -> CO2 + 4MOP  (cytosol)

7. (R)-2,3-Dihydroxy-3-methylpentanoate hydro-lyase, EC 4.2.1.9
   2,3-Dihydroxy-3-methylvalerate -> H2O + 3MOP  (cytosol)
   Genes: NMLDCG_04930 or NMLDCG_07225 or NMLDCG_09365 or NMLDCG_11550 or NMLDCG_11560

8. (2R,3S)-3-methylmalate:NAD+ oxidoreductase, EC 1.1.1.85
   NADH + CO2 + 2-Oxobutyrate <-> NAD + D-erythro-3-Methylmalate  (cytosol)
   Genes: NMLDCG_12530

9. (R)-2,3-Dihydroxy-3-methylbutanoate:NADP+ oxidoreductase (isomerizing), EC 1.1.1.86
   NADP + 2,3-Dihydroxy-isovalerate <-> NADPH + H+ + 2-Oxo-3-hydroxyisovalerate  (cytosol)
   Genes: NMLDCG_07220 or NMLDCG_07220 or NMLDCG_07220

10. (R)-2,3-Dihydroxy-3-methylbutanoate hydro-lyase, EC 4.2.1.9
   (2R)-2,3-dihydroxy-3-methylbutanoate -> H2O + 3-Methyl-2-oxobutanoate  (cytosol)
   Genes: NMLDCG_04930 or NMLDCG_07225 or NMLDCG_09365 or NMLDCG_11550 or NMLDCG_11560

11. acetyl-CoA:3-methyl-2-oxobutanoate C-acetyltransferase (thioester-hydrolysing, carboxymethyl-forming), EC 2.3.3.13, 4.1.3.12
   H2O + Acetyl-CoA + 3-Methyl-2-oxobutanoate -> CoA + H+ + 2-Isopropylmalate  (cytosol)
   Genes: NMLDCG_02840 or NMLDCG_12515

Subsystem: Valine, leucine and isoleucine biosynthesis